Plant polysaccharide degradation in Lactobacillus johnsonii
Subsystem of Lactobacillus_johnsonii_MAG_01_testmultiplegenomes (TheMEMOLab/SalmonMicrobialGenomeAtlas_SMGA), a genome-scale metabolic model of Lactobacillus johnsonii. It holds 3 reactions and 1 gene.

1. a-galactosidase (melibiose), EC 3.2.1.22
   H2O + Melibiose → D-Galactose + D-glucose  (cytosol)
   Genes: Lactobacillus_johnsonii_MAG_01__testmultiplegenomes.RAST.CDS.192

2. a-galactosidase (stachyose)
   H2O + Stachyose ⇌ D-Galactose + Raffinose  (cytosol)
   Genes: Lactobacillus_johnsonii_MAG_01__testmultiplegenomes.RAST.CDS.192

3. Raffinose galactohydrolase, EC 3.2.1, 3.2.1.22
   H2O + Raffinose → D-Galactose + Sucrose  (cytosol)
   Genes: Lactobacillus_johnsonii_MAG_01__testmultiplegenomes.RAST.CDS.192